One subsystem of AraGEM3 (AsaLap/PlantGEMs), a genome-scale metabolic model of Arabidopsis thaliana: 4 reactions and 12 genes.

- 3-Phosphonopyruvate => Phosphonoacetaldehyde + CO2_c in the cytosol. 2,3-biphosphoglycerate-independent phosphoglycerate mutase family protein / phosphoglyceromutase family protein (EC 4.1.1.82), no gene assigned.
- Methylcobalamin + Phosphonoacetaldehyde => 2-Hydroxypropylphosphonate + Vitamin B12 in the cytosol. protein arginine N-methyltransferase family protein (EC 2.1.1.-), encoded by AT1G50000 or PRMT1A [AT2G19670] or DIM1A [AT2G47420] or AT3G13180 or PRMT6 [AT3G20020] or AT3G27180 or PRMT7 [AT4G16570] or PRMT11 [AT4G29510] or AT5G57300 or DIM1B [AT5G66360].
- CTP_c + (2-Aminoethyl)phosphonate => Pyrophosphate_c + CMP-2-aminoethylphosphonate in the cytosol. ethanolamine-phosphate cytidylyltransferase, putative / phosphorylethanolamine transferase, putative / CTP:phosphoethanolamine cytidylyltransferase, putative (EC 2.7.7.14), encoded by PECT1 [AT2G38670].
- CMP-2-aminoethylphosphonate + Diacylglycerol => CMP + Diacylglyceryl-2-aminoethylphosphonate in the cytosol. aminoalcoholphosphotransferase (AAPT1) (EC 2.7.8.1), encoded by AAPT1 [AT1G13560].

Subsystem: Aminophosphonate metabolism